AGORA2 Lactobacillus crispatus JV V01: Cholesterol metabolism
Organism: Lactobacillus crispatus JV V01
4 reactions and 3 genes.
Reactions are grouped by the subsystem they have in other AGORA2 strains.

1. Dimethylallyltranstransferase (DMATT), EC 2.5.1.1
   Dimethylallyl diphosphate + Isopentenyl diphosphate => Geranyl diphosphate + Diphosphate  (cytoplasm)
   Genes: unknown genes and HMPREF0506_RS04285 and unknown gene

2. Geranyltranstransferase (GRTT), EC 2.5.1.10
   Geranyl diphosphate + Isopentenyl diphosphate => Farnesyl diphosphate + Diphosphate  (cytoplasm)
   Genes: unknown genes and HMPREF0506_RS04285 and unknown gene) or HMPREF0506_RS04285

3. Farnesyltranstransferase (FRTT), EC 2.5.1.29
   Farnesyl diphosphate + Isopentenyl diphosphate => 2-trans,6-trans,10-trans-geranylgeranyl diphosphate(3-) + Diphosphate  (cytoplasm)
   Genes: HMPREF0506_RS08895

4. Farnesyltranstransferase (Trans, Trans, Cis-Geranylgeranyl Diphosphate-Generating) (FT), EC 2.5.1.-
   Farnesyl diphosphate + Isopentenyl diphosphate => Diphosphate + trans,trans,cis-Geranylgeranyl diphosphate  (cytoplasm)
   Genes: HMPREF0506_RS03990

Genes: HMPREF0506_RS04285, HMPREF0506_RS08895, HMPREF0506_RS03990